# Fructose and mannose metabolism - Wolbachia endosymbiont of Drosophila santomea
KEGG pathway wer00051
Organism: Wolbachia endosymbiont of Drosophila santomea (Prokaryotes > Bacteria > Alphaproteobacteria > Wolbachia)
Projected from a reference pathway through KEGG orthologs, so not all of it need apply to this organism.
Class: Metabolism > Carbohydrate metabolism

## Reactions
* D-Mannose 6-phosphate <=> D-Mannose 1-phosphate (R01818, EC 5.4.2.8). Catalysed by phosphomannomutase: wSan_04430.
* D-Fructose 1,6-bisphosphate => D-Fructose 6-phosphate. D-Fructose 1,6-bisphosphate + H2O <=> D-Fructose 6-phosphate + Orthophosphate (R00762, EC 3.1.3.11). Catalysed by fructose-1,6-bisphosphatase II: glpX (wSan_04350).
* D-Fructose 1,6-bisphosphate <=> D-Glyceraldehyde 3-phosphate. D-Fructose 1,6-bisphosphate <=> Glycerone phosphate + D-Glyceraldehyde 3-phosphate (R01068, EC 4.1.2.13). Catalysed by fructose-bisphosphate aldolase, class I: fba (wSan_11700).
* D-Glyceraldehyde 3-phosphate <=> Glycerone phosphate (R01015, EC 5.3.1.1). Catalysed by triosephosphate isomerase (TIM): tpiA (wSan_00770).
* D-Fructose 1-phosphate <=> Glycerone phosphate + D-Glyceraldehyde (R02568, EC 4.1.2.13). Catalysed by fructose-bisphosphate aldolase, class I: fba.

## Compounds on the reference map, across all species
D-Fructose 6-phosphate; D-Fructose; GDP-mannose; Glycerone phosphate; D-Glyceraldehyde 3-phosphate; D-Mannose; (S)-Lactate; L-Sorbose; alpha-D-Glucose; D-Mannose 6-phosphate; GDP-L-fucose; D-Fructose 1,6-bisphosphate; Mannitol; (S)-Lactaldehyde; Mannan; L-Rhamnose; D-Glyceraldehyde; D-Mannose 1-phosphate; D-Mannitol 1-phosphate; beta-D-Fructose 2,6-bisphosphate; D-Sorbitol; L-Rhamnulose; GDP-D-mannuronate; L-Fucose; D-Fructose 1-phosphate; Sorbitol 6-phosphate; L-Fuculose 1-phosphate; L-Rhamnulose 1-phosphate; GDP-4-dehydro-6-deoxy-D-mannose; Fructan; D-Allose; L-Fuconate; L-Fuculose; (Alginate)n; L-Rhamnonate; L-Rhamnofuranose; 1,4-beta-D-Mannan; Sorbose 1-phosphate; D-Allose 6-phosphate; GDP-6-deoxy-D-talose; L-Fucose 1-phosphate; L-Rhamnono-1,4-lactone; GDP-6-deoxy-D-mannose; beta-D-Fructose 2-phosphate; 2-Dehydro-3-deoxy-L-fuconate; 2-Dehydro-3-deoxy-L-rhamnonate; (beta-D-Mannuronate)n; Oligouronide with 4-deoxy-alpha-L-erythro-hex-4-enopyranuronosyl group; ADP-mannose; 2-(alpha-D-Mannosyl)-3-phosphoglycerate; 2-O-(alpha-D-Mannosyl)-D-glycerate; L-Fucono-1,5-lactone; D-Allulose 6-phosphate; 2,4-Diketo-3-deoxy-L-fuconate; beta-L-Fucopyranose

## Related pathways
* Glycolysis / Gluconeogenesis; Amino sugar and nucleotide sugar metabolism; Pyruvate metabolism
